AUG15_reduced_model_CF_ZeLa_P2_Bio145 (LewisLabUCSD/iCHO3K): METHIONINE AND CYSTEINE METABOLISM
Organism: an organism or community that the file does not name
21 reactions and 26 genes.

reaction | equation | compartment | EC | gene rule | PMID
3SALATAi: 3-sulfino-alanine transaminase (irreversible) | 2-oxoglutarate + 3-sulfino-l-alanine → l-glutamate(1-) + 3-sulfinopyruvate | cytosol | 2.6.1.1 | Got1 | -
3SPYRSP: 3-sulfinopyruvate hydrolase (spotaneous reaction) | h2o + 3-sulfinopyruvate → H+ + pyruvate + sulfite | cytosol | 3.13.1 | - | -
SULFOX: sulfite oxidase | h2o [cytosol] + sulfite [cytosol] + 2 ferricytochrome c [mitochondrion] → 2 H+ [cytosol] + 2 ferrocytochrome c [mitochondrion] + sulfate [cytosol] | several | 1.8.2.1 | Suox | -
CYSTA: cysteine transaminase | 2-oxoglutarate + l-cysteine ⇌ l-glutamate(1-) + mercaptopyruvate | cytosol | 2.6.1.1, 2.6.1.3 | Got1 | -
LCYSTAT: L-Cysteate:2-oxoglutarate aminotransferase | 2-oxoglutarate + l-cysteate ⇌ l-glutamate(1-) + 3-sulfopyruvate | cytosol | 2.6.1.1 | Got1 | -
SLDx: L-sulfolactate dehydrogenase (NAD+) | NAD+ + (s)-3-sulfonatolactate(2-) ⇌ H+ + NADH + 3-sulfopyruvate | cytosol | 1.1.1.310 | Mdh1 or Mdh1b | -
3SALATAim: 3-sulfino-alanine transaminase (irreversible), mitochondrial | 2-oxoglutarate + 3-sulfino-l-alanine → l-glutamate(1-) + 3-sulfinopyruvate | mitochondrion | 2.6.1.1 | Got2 | -
3SPYRSPm: 3-sulfinopyruvate hydrolase (spotaneous reaction), mitochondrial | h2o + 3-sulfinopyruvate → pyruvate + H+ + sulfite | mitochondrion | 3.13.1 | - | -
MERCSULFTm: 3-Mercaptopyruvate:Cyanide Sulfurtransferase | sulfite + 3-mercaptopyruvate → pyruvate + thiosulfate | mitochondrion | - | Mpst or Tst | -
r0142: Sulfite:oxygen oxidoreductase Sulfur metabolism EC:1.8.3.1 | h2o + o2 + sulfite → hydrogen peroxide + sulfate | mitochondrion | 1.8.3.1 | Suox | -
CYSTAm: cysteine transaminase (mitochondrial) | 2-oxoglutarate + l-cysteine ⇌ l-glutamate(1-) + 3-mercaptopyruvate | mitochondrion | 2.6.1.1, 2.6.1.3 | Got2 | -
DNAMTn: DNA (cytosine-5-)-methyltransferase, nucleus | s-adenosyl-l-methionine + DNA → s-adenosyl-l-homocysteine + dna 5-methylcytosine + H+ | nucleus | 2.1.1.37 | Dnmt1 or Trdmt1 or LOC100751727 or Dnmt3a | -
GAUGE-R07364 | o2 + 1,2-dihydroxy-5-(methylthio)pent-1-en-3-one ⇌ formate + 4-methylthio-2-oxobutanoate | cytosol | - | LOC100754671 or Adi1 | -
METAT: methionine adenosyltransferase | atp c10h12n5o13p3 + h2o + l-methionine → diphosphate + s-adenosyl-l-methionine + phosphate | cytosol | 2.5.1.6 | Mat1a or (Mat2b and Mat2a) | -
HMR_4072: S-Adenosyl-L-Methionine:DNA (Cytosine-5-)-Methyltransferase | s-adenosyl-l-methionine + DNA → H+ + s-adenosyl-l-homocysteine + dna 5-methylcytosine | cytosol | - | LOC100751727 or Dnmt3a or Dnmt1 or Dnmt3l | -
AHC: adenosylhomocysteinase | h2o + s-adenosyl-l-homocysteine ⇌ l-homocysteine + adenosine | cytosol | - | Ahcy or Ahcyl1 or Ahcyl2 | -
CYSTS: cystathionine beta-synthase | l-homocysteine + l-serine → h2o + l-cystathionine | cytosol | 4.2.1.22 | Cbs | -
CYSTGL: cystathionine g-lyase | h2o + l-cystathionine → ammonium + 2-oxobutanoate + l-cysteine | cytosol | 4.4.1.1 | Cth | -
r0027: NADPH:CoA-glutathione oxidoreductase EC:1.8.1.9 | NADP+ + 2 l-cysteine ⇌ H+ + NADPH + l-cystine | cytosol | 1.8.1.10 | Txnrd1 or Txnrd2 | -
SLDt: L-sulfolactate transport (cytosol to extracellular) | (s)-3-sulfonatolactate(2-) [cytosol] → (s)-3-sulfonatolactate(2-) [extracellular space] | several | - | - | -
r0281: Putrescine:oxygen oxidoreductase (deaminating) | putrescine + o2 + h2o → hydrogen peroxide + ammonium + 4-aminobutanal | extracellular space | 1.4.3.10, 1.4.3.22, 1.4.3.6 | LOC100771382 or LOC100763954 | -